One subsystem of 16bestgem Ectocarpus sp6 SP, a genome-scale metabolic model of Ectocarpus: 3 reactions and 9 genes.

1. Chorismate pyruvatemutase
   chorismate <=> prephenate  (cytosol)
   Genes: Ecto_sp6_S_contig4_11613_1

2. Prephenate hydro-lyase (decarboxylating)
   H+ + prephenate <=> 3-phenyl-2-oxopropanoate + H2O + CO2  (cytosol)
   Genes: (Ecto_sp6_S_contig15_4101_1) or (Ecto_sp6_S_contig84_17559_1) or (Ecto_sp6_S_contig57_14301_1)

3. L-Phenylalanine:2-oxoglutarate aminotransferase
   L-phenylalanine + 2-oxoglutarate <=> 3-phenyl-2-oxopropanoate + L-glutamate  (cytosol)
   Genes: (Ecto_sp6_S_contig57_14301_1) or (Ecto_sp6_S_contig5_13217_1) or (Ecto_sp6_S_contig3_9030_1) or (Ecto_sp6_S_contig45_12543_1) or (Ecto_sp6_S_contig94_18549_1) or (Ecto_sp6_S_contig16_4473_1)

Subsystem: L-phenylalanine biosynthesis I